One subsystem of Lactobacillus salivarius strain CCuG47171 (Tjmoutinho/Lactobacillus), a genome-scale metabolic model of Ligilactobacillus salivarius: 4 reactions and 5 genes.
The model file names no subsystems; reactions are grouped by the subsystem or pathway that their identifiers have in BiGG, VMH, KEGG or MetaCyc, so a group may be only a fragment of its pathway.

- H2O + Cys-Gly ⇌ Glycine + L-Cysteine in the cytosol. L-cysteinylglycine dipeptidase (EC 3.4.11.1, 3.4.11.2, 3.4.11.23), encoded by 1624__SBML_DOT=SBML_DOT__peg_._369 or 1624__SBML_DOT=SBML_DOT__peg_._169.
- ATP + L-Glutamate + L-Cysteine → ADP + Phosphate + H+ + gamma-Glutamylcysteine in the cytosol. L-Glutamate:L-cysteine gamma-ligase (ADP-forming) (EC 6.3.2.2), encoded by 1624__SBML_DOT=SBML_DOT__peg_._500.
- L-Glutamate + Cys-Gly → H2O + GSH in the cytosol. glutathione gamma-glutamylaminopeptidase (EC 2.3.2.2, 3.4.19.13), no gene assigned.
- 2 GSH + H2S2O3 ⇌ H+ + Sulfite + Oxidized glutathione + H2S in the cytosol. Thiosulfate:thiol sulfurtransferase (EC 2.8.1.3), encoded by 1624__SBML_DOT=SBML_DOT__peg_._1194 or 1624__SBML_DOT=SBML_DOT__peg_._2032.

Subsystem: Glutathione metabolism